Pseudomonas_fluorescens_SBW25_SEED_model (auz107/DS_Lab): Lysine biosynthesis
Organism: Pseudomonas fluorescens
9 reactions and 10 genes.
The model file names no subsystems; reactions are grouped by the subsystem or pathway that their identifiers have in BiGG, VMH, KEGG or MetaCyc, so a group may be only a fragment of its pathway.

1. N-Succinyl-LL-2,6-diaminoheptanedioate amidohydrolase, EC 3.5.1.18
   N-Succinyl-L-2,6-diaminopimelate + H2O <-> LL-2,6-Diaminopimelate + Succinate  (cytosol_0)
   Genes: kb|g.392.peg.821

2. LL-2,6-Diaminoheptanedioate 2-epimerase, EC 5.1.1.7
   LL-2,6-Diaminopimelate <-> meso-2,6-Diaminopimelate  (cytosol_0)
   Genes: kb|g.392.peg.5511 or kb|g.392.peg.3084 or kb|g.392.peg.1755

3. UDP-N-acetylmuramoyl-L-alanyl-D-glutamate:meso-2,6-, EC 6.3.2.13
   ATP + UDP-N-acetylmuramoyl-L-alanyl-D-glutamate + meso-2,6-Diaminopimelate -> H+ + Phosphate + UDP-N-acetylmuramoyl-L-alanyl-D-gamma-glutamyl-meso-2-6-diaminopimelate + ADP  (cytosol_0)
   Genes: kb|g.392.peg.725

4. UDP-N-acetylmuramoyl-L-alanyl-D-glutamyl-meso-2,6-, EC 6.3.2.10
   ATP + UDP-N-acetylmuramoyl-L-alanyl-D-gamma-glutamyl-meso-2-6-diaminopimelate + Ala-Ala -> H+ + Phosphate + ADP + UDP-N-acetylmuramoyl-L-alanyl-D-glutamyl-6-carboxy-L-lysyl-D-alanyl- D-alanine  (cytosol_0)
   Genes: kb|g.392.peg.825

5. meso-2,6-Diaminoheptanedioate carboxy-lyase, EC 4.1.1.20
   H+ + meso-2,6-Diaminopimelate -> CO2 + L-Lysine  (cytosol_0)
   Genes: kb|g.392.peg.5676

6. N-Succinyl-L-2,6-diaminoheptanedioate:2-ocoglytarate, EC 2.6.1.17
   N-Succinyl-L-2,6-diaminopimelate + 2-Oxoglutarate <-> L-Glutamate + N-Succinyl-L-2-amino-6-oxopimelate  (cytosol_0)
   Genes: kb|g.392.peg.538

7. Succinyl-CoA:2,3,4,5-tetrahydropyridine-2,6-dicarboxylate, EC 2.3.1.117
   CoA + N-Succinyl-L-2-amino-6-oxopimelate -> Succinyl-CoA + H2O + tetrahydrodipicolinate  (cytosol_0)
   Genes: kb|g.392.peg.504

8. 2,3,4,5-Tetrahydrodipicolinate:NADP+ oxidoreductase, EC 1.3.1.26
   NADP + tetrahydrodipicolinate <-> Dihydrodipicolinate + H+ + NADPH  (cytosol_0)
   Genes: kb|g.392.peg.4760

9. rxn03012, EC 3.5.99.-
   L-2-Amino-6-oxopimelate -> H+ + H2O + tetrahydrodipicolinate  (cytosol_0)
   Genes: unknown gene

Genes: kb|g.392.peg.825, kb|g.392.peg.5511, kb|g.392.peg.3084, kb|g.392.peg.1755, kb|g.392.peg.821, kb|g.392.peg.725, kb|g.392.peg.5676, kb|g.392.peg.504, kb|g.392.peg.4760, kb|g.392.peg.538